AGORA2 Escherichia coli O26 H11 str CVM10224: Nucleotide salvage pathway
Organism: Escherichia coli O26 H11 str CVM10224
4 reactions and 4 genes.

reaction | equation | compartment | EC | gene rule | PMID
ADPT: Adenine Phosphoribosyltransferase | Adenine + 5-Phospho-alpha-D-ribose 1-diphosphate -> AMP + Diphosphate | cytosol | 2.4.2.7, 2.4.2.8 | BC18_RS06310 | -
GUAPRT: Guanine Phosphoribosyltransferase | Guanine + 5-Phospho-alpha-D-ribose 1-diphosphate -> GMP + Diphosphate | cytosol | 2.4.2.22, 2.4.2.7, 2.4.2.8 | BC18_RS21725 or BC18_RS13065 | -
HXPRT: Hypoxanthine Phosphoribosyltransferase (Hypoxanthine) | Hypoxanthine + 5-Phospho-alpha-D-ribose 1-diphosphate -> IMP + Diphosphate | cytosol | 2.4.2.8 | BC18_RS21725 | -
UPPRT: uracil phosphoribosyltransferase | 5-Phospho-alpha-D-ribose 1-diphosphate + uracil -> Diphosphate + UMP | cytosol | 2.4.2.9 | unknown gene and BC18_RS26030 | -